Pathway: Arginine biosynthesis - Vibrio vulnificus YJ016
KEGG pathway vvy00220
Organism: Vibrio vulnificus YJ016 (Prokaryotes > Bacteria > other Gammaproteobacteria > Vibrio)
Genes are placed on KEGG's reference pathway by orthology. The organism may not use every step.
Class: Metabolism > Amino acid metabolism

Ornithine biosynthesis, glutamate => ornithine (module M00028, complete in this genome)
1) L-Glutamate => N-Acetyl-L-glutamate. Acetyl-CoA + L-Glutamate <=> CoA + N-Acetyl-L-glutamate (R00259, EC 2.3.1.1). Catalysed by argininosuccinate lyase / amino-acid N-acetyltransferase: VV2999; amino-acid N-acetyltransferase: VV2611; N-acetylglutamate synthase: VVA1340.
2) N-Acetyl-L-glutamate => N-Acetyl-L-glutamate 5-phosphate. ATP + N-Acetyl-L-glutamate <=> ADP + N-Acetyl-L-glutamate 5-phosphate (R02649, EC 2.7.2.8). Catalysed by acetylglutamate kinase: VV3001.
3) N-Acetyl-L-glutamate 5-phosphate => N-Acetyl-L-glutamate 5-semialdehyde. N-Acetyl-L-glutamate 5-semialdehyde + Orthophosphate + NADP+ <=> N-Acetyl-L-glutamate 5-phosphate + NADPH + H+ (R03443, EC 1.2.1.38). Catalysed by N-acetyl-gamma-glutamyl-phosphate reductase: VV3002.
4) N-Acetyl-L-glutamate 5-semialdehyde => N-Acetylornithine. N-Acetylornithine + 2-Oxoglutarate <=> N-Acetyl-L-glutamate 5-semialdehyde + L-Glutamate (R02283, EC 2.6.1.11). Catalysed by acetylornithine/N-succinyldiaminopimelate aminotransferase: VV3054.
5) N-Acetylornithine => L-Ornithine. N-Acetylornithine + H2O <=> Acetate + L-Ornithine (R00669, EC 3.5.1.16). Catalysed by acetylornithine deacetylase: VV3003.

Arginine biosynthesis, ornithine => arginine (module M00844, complete in this genome)
1) Carbamoyl phosphate + L-Ornithine => L-Citrulline. Carbamoyl phosphate + L-Ornithine <=> Orthophosphate + L-Citrulline (R01398, EC 2.1.3.3). Catalysed by ornithine carbamoyltransferase: VV2919.
2) L-Citrulline + L-Aspartate => N-(L-Arginino)succinate. ATP + L-Citrulline + L-Aspartate <=> AMP + Diphosphate + N-(L-Arginino)succinate (R01954, EC 6.3.4.5). Catalysed by argininosuccinate synthase: VV3000.
3) N-(L-Arginino)succinate => L-Arginine + Fumarate. N-(L-Arginino)succinate <=> Fumarate + L-Arginine (R01086, EC 4.3.2.1). Catalysed by argininosuccinate lyase / amino-acid N-acetyltransferase: VV2999.

Ornithine-ammonia cycle (module M00978, partly present)
1) Ammonia => L-Glutamine. ATP + L-Glutamate + Ammonia <=> ADP + Orthophosphate + L-Glutamine (R00253, EC 6.3.1.2). Catalysed by glutamine synthetase: VV0199.
2) L-Glutamine => Carbamoyl phosphate. 2 ATP + L-Glutamine + HCO3- + H2O <=> 2 ADP + Orthophosphate + L-Glutamate + Carbamoyl phosphate (R00575, EC 6.3.5.5). Catalysed by carbamoyl-phosphate synthase large subunit: VV0625; carbamoyl-phosphate synthase small subunit: VV0624.
3) Carbamoyl phosphate => L-Citrulline. Reaction R01398 (VV2919), as in step 1 of module M00844.
4) L-Citrulline => N-(L-Arginino)succinate. Reaction R01954 (VV3000), as in step 2 of module M00844.
5) N-(L-Arginino)succinate => L-Arginine. Reaction R01086 (VV2999), as in step 3 of module M00844.
6) L-Arginine => CO2 + Ammonia. Reaction R13308. No gene is listed for this step.

Further reactions
* N-Acetyl-L-citrulline => L-Citrulline. N-Acetyl-L-citrulline + H2O <=> Acetate + L-Citrulline (R09107, EC 3.5.1.16). Catalysed by acetylornithine deacetylase: VV3003.
* L-Glutamate <=> Ammonia. L-Glutamate + NAD+ + H2O <=> 2-Oxoglutarate + Ammonia + NADH + H+ (R00243, EC 1.4.1.2). Catalysed by glutamate dehydrogenase: VV1652.
* L-Arginine <=> L-Citrulline. L-Arginine + H2O <=> L-Citrulline + Ammonia (R00552, EC 3.5.3.6). Catalysed by arginine deiminase: VV2918.
* L-Glutamine => Ammonia. L-Glutamine + H2O <=> L-Glutamate + Ammonia (R00256, EC 3.5.1.2, 6.3.5.5). Catalysed by glutaminase: VV2882; carbamoyl-phosphate synthase large subunit: VV0625; carbamoyl-phosphate synthase small subunit: VV0624.
* 2-Oxoglutarate => L-Glutamate. L-Alanine + 2-Oxoglutarate <=> Pyruvate + L-Glutamate (R00258, EC 2.6.1.2). Catalysed by alanine-synthesizing transaminase: VV1114.
* 2-Oxoglutarate => L-Glutamate. L-Aspartate + 2-Oxoglutarate <=> Oxaloacetate + L-Glutamate (R00355, EC 2.6.1.1). Catalysed by aspartate aminotransferase: VVA0892.

Modules complete in this genome
* Ornithine biosynthesis, glutamate => ornithine (M00028)
* Arginine biosynthesis, ornithine => arginine (M00844)
